Generated from BioCyc Pathway/Genome Database (SystemsBioinformatics/pub-data): LEUSYN-PWY, BRANCHED-CHAIN-AA-SYN-PWY
Organism: an organism or community that the file does not name
5 reactions and 5 genes.
The model file names no subsystems; reactions are grouped by the subsystem or pathway that their identifiers have in BiGG, VMH, KEGG or MetaCyc, so a group may be only a fragment of its pathway.

- (2R,3S)-3-isopropylmalate + NAD+ => (2S)-2-isopropyl-3-oxosuccinate + NADH + H+ in the CCO-CYTOSOL. 3-ISOPROPYLMALDEHYDROG-RXN, encoded by BP1483. BIOCYC: 3-ISOPROPYLMALDEHYDROG-RXN
- (2S)-2-isopropyl-3-oxosuccinate + H+ => 4-methyl-2-oxopentanoate + CO2 in the CCO-CYTOSOL. 2-Oxo-4-methyl-3-carboxypentanoate decarboxylation, no gene assigned. BIOCYC: RXN-7800
- (2R,3S)-3-isopropylmalate <=> 2-isopropylmaleate + H2O in the CCO-CYTOSOL. 3-Isopropylmalate hydro-lyase, encoded by (BP1356) or (BP1481) or (BP1482). BIOCYC: RXN-8991
- 2-isopropylmaleate + H2O <=> (2S)-2-isopropylmalate in the CCO-CYTOSOL. 3-ISOPROPYLMALISOM-RXN, encoded by (BP1356) or (BP1481) or (BP1482). BIOCYC: 3-ISOPROPYLMALISOM-RXN
- 3-methyl-2-oxobutanoate + acetyl-CoA + H2O => (2S)-2-isopropylmalate + CoA + H+ in the CCO-CYTOSOL. 2-ISOPROPYLMALATESYN-RXN (EC 2.3.3.13), encoded by BP0131. BIOCYC: 2-ISOPROPYLMALATESYN-RXN